A KEGG organism pathway
Organism: Staphylococcus aureus subsp. aureus HO 5096 0412 (MRSA) (Prokaryotes > Bacteria > Bacilli > Staphylococcus)
The steps and any description are KEGG's general ones. This genome's genes are matched to them by orthology.

Reactions:
di-trans,poly-cis-Undecaprenyl diphosphate => di-trans,poly-cis-Undecaprenyl phosphate. di-trans,poly-cis-Undecaprenyl diphosphate + H2O <=> di-trans,poly-cis-Undecaprenyl phosphate + Orthophosphate (R05627, EC 3.6.1.27). Catalysed by undecaprenyl-diphosphatase: bacA (SAEMRSA15_06090).
UDP-N-acetyl-D-glucosamine + di-trans,poly-cis-Undecaprenyl phosphate => beta-GlcNAc-P-undecaprenol. UDP-N-acetyl-D-glucosamine + di-trans,poly-cis-Undecaprenyl phosphate <=> UDP + beta-GlcNAc-P-undecaprenol (R12808). Catalysed by lipoteichoic acid polyisoprenyl-phosphate beta-N-acetylglucosaminyltransferase: SAEMRSA15_06300.
beta-GlcNAc-P-undecaprenol + Polyglycerolphosphate lipoteichoic acid => (DAG)1 (Glc)2 (GlcNAc)1 (Gro)2 (*)1 (P)2. n beta-GlcNAc-P-undecaprenol + Polyglycerolphosphate lipoteichoic acid <=> n di-trans,poly-cis-Undecaprenyl phosphate + G13185 (R12811). Catalysed by lipoteichoic acid glycosylation protein: SAEMRSA15_10750.
D-Alanine + (DAG)1 (Glc)2 (GlcNAc)1 (Gro)2 (*)1 (P)2 => (Ala)1 (DAG)1 (Glc)2 (GlcNAc)1 (Gro)2 (*)1 (P)2. ATP + D-Alanine + G13185 <=> AMP + Diphosphate + G13186 (R12812, EC 6.1.1.13). Catalysed by D-alanine--poly(phosphoribitol) ligase subunit 1: dltA (SAEMRSA15_07620); membrane protein involved in D-alanine export: dltB (SAEMRSA15_07630); D-alanine transfer protein: dltD (SAEMRSA15_07650); D-alanine--poly(phosphoribitol) ligase subunit 2: dltC (SAEMRSA15_07640).
D-Alanine + (DAG)1 (Gal)2 (Glc)1 (Gro)2 (*)1 (P)2 => (Ala)1 (DAG)1 (Gal)2 (Glc)1 (Gro)2 (*)1 (P)2. ATP + D-Alanine + G13192 <=> AMP + Diphosphate + G13193 (R12904, EC 6.1.1.13). Catalysed by D-alanine--poly(phosphoribitol) ligase subunit 1: dltA; membrane protein involved in D-alanine export: dltB; D-alanine transfer protein: dltD; D-alanine--poly(phosphoribitol) ligase subunit 2: dltC.
UDP-N-acetyl-D-glucosamine + di-trans,poly-cis-Undecaprenyl phosphate => N-Acetyl-alpha-D-glucosaminyl-diphospho-ditrans,octacis-undecaprenol. UDP-N-acetyl-D-glucosamine + di-trans,poly-cis-Undecaprenyl phosphate <=> N-Acetyl-alpha-D-glucosaminyl-diphospho-ditrans,octacis-undecaprenol + UMP (R12859, EC 2.7.8.33). Catalysed by UDP-GlcNAc:undecaprenyl-phosphate/decaprenyl-phosphate GlcNAc-1-phosphate transferase: SAEMRSA15_06730.
N-Acetyl-alpha-D-glucosaminyl-diphospho-ditrans,octacis-undecaprenol + UDP-N-acetyl-D-mannosamine => N-Acetyl-beta-D-mannosaminyl-(1->4)-N-acetyl-alpha-D-glucosaminyl-diphospho-ditrans,octacis-undecaprenol. UDP-N-acetyl-D-mannosamine + N-Acetyl-alpha-D-glucosaminyl-diphospho-ditrans,octacis-undecaprenol <=> N-Acetyl-beta-D-mannosaminyl-(1->4)-N-acetyl-alpha-D-glucosaminyl-diphospho-ditrans,octacis-undecaprenol + UDP (R06129, EC 2.4.1.187). Catalysed by N-acetylglucosaminyldiphosphoundecaprenol N-acetyl-beta-D-mannosaminyltransferase: tagA (SAEMRSA15_05620).
N-Acetyl-beta-D-mannosaminyl-(1->4)-N-acetyl-alpha-D-glucosaminyl-diphospho-ditrans,octacis-undecaprenol + CDP-glycerol => 4-O-[(2R)-1-Glycerophospho]-N-acetyl-beta-D-mannosaminyl-(1->4)-N-acetyl-alpha-D-glucosaminyl-diphospho-ditrans,octacis-undecaprenol. CDP-glycerol + N-Acetyl-beta-D-mannosaminyl-(1->4)-N-acetyl-alpha-D-glucosaminyl-diphospho-ditrans,octacis-undecaprenol <=> CMP + 4-O-[(2R)-1-Glycerophospho]-N-acetyl-beta-D-mannosaminyl-(1->4)-N-acetyl-alpha-D-glucosaminyl-diphospho-ditrans,octacis-undecaprenol (R12860, EC 2.7.8.44). Catalysed by teichoic acid glycerol-phosphate primase: tagB (SAEMRSA15_05650).
PolyGroP-WTA + UDP-D-glucose => alpha-Glycosylated WTA. n UDP-D-glucose + PolyGroP-WTA <=> n UDP + alpha-Glycosylated WTA (R12862, EC 2.4.1.52). Catalysed by poly(glycerol-phosphate) alpha-glucosyltransferase: SAEMRSA15_04910, SAEMRSA15_04920.
D-Alanine + alpha-Glycosylated WTA => (Ala)1 (Glc)1 (GlcNAc)1 (Gro)2 (ManNAc)1 (*)1 (P)2 (PP-Und)1. ATP + D-Alanine + alpha-Glycosylated WTA <=> AMP + Diphosphate + G13180 (R12863, EC 6.1.1.13). Catalysed by D-alanine--poly(phosphoribitol) ligase subunit 1: dltA; membrane protein involved in D-alanine export: dltB; D-alanine transfer protein: dltD; D-alanine--poly(phosphoribitol) ligase subunit 2: dltC.
CDP-ribitol + Und-PP-GlcNAc-ManNAc-GroP-RboP => PolyRboP-WTA. n CDP-ribitol + Und-PP-GlcNAc-ManNAc-GroP-RboP <=> n CMP + PolyRboP-WTA (R12865, EC 2.7.8.47). Catalysed by CDP-ribitol ribitolphosphotransferase / teichoic acid ribitol-phosphate polymerase: SAEMRSA15_02120, SAEMRSA15_02160.
D-Alanine + beta-Glycosylated WTA => (Ala)1 (Glc)1 (GlcNAc)1 (Gro)1 (ManNAc)1 (Rib-ol)2 (*)1 (P)3 (PP-Und)1. ATP + D-Alanine + beta-Glycosylated WTA <=> AMP + Diphosphate + G13171 (R12867, EC 6.1.1.13). Catalysed by D-alanine--poly(phosphoribitol) ligase subunit 1: dltA; membrane protein involved in D-alanine export: dltB; D-alanine transfer protein: dltD; D-alanine--poly(phosphoribitol) ligase subunit 2: dltC.
CDP-glycerol + 4-O-[(2R)-1-Glycerophospho]-N-acetyl-beta-D-mannosaminyl-(1->4)-N-acetyl-alpha-D-glucosaminyl-diphospho-ditrans,octacis-undecaprenol => (GlcNAc)1 (Gro)2 (ManNAc)1 (P)2 (PP-Und)1. CDP-glycerol + 4-O-[(2R)-1-Glycerophospho]-N-acetyl-beta-D-mannosaminyl-(1->4)-N-acetyl-alpha-D-glucosaminyl-diphospho-ditrans,octacis-undecaprenol <=> CMP + G13172 (R12868, EC 2.7.8.45). Catalysed by teichoic acid glycerol-phosphate transferase: SAEMRSA15_02130.
(GlcNAc)1 (Gro)2 (ManNAc)1 (P)2 (PP-Und)1 + CDP-ribitol => (GlcNAc)1 (Gro)2 (ManNAc)1 (Rib-ol)1 (*)1 (P)3 (PP-Und)1. n CDP-ribitol + G13172 <=> n CMP + G13173 (R12869, EC 2.7.8.14). Catalysed by CDP-ribitol ribitolphosphotransferase / teichoic acid ribitol-phosphate polymerase: SAEMRSA15_02120, SAEMRSA15_02160.
D-Alanine + alpha-O-GlcNAcylated WTA => (Ala)1 (GlcNAc)2 (Gro)2 (ManNAc)1 (Rib-ol)1 (*)1 (P)3 (PP-Und)1. ATP + D-Alanine + alpha-O-GlcNAcylated WTA <=> AMP + Diphosphate + G13175 (R12871, EC 6.1.1.13). Catalysed by D-alanine--poly(phosphoribitol) ligase subunit 1: dltA; membrane protein involved in D-alanine export: dltB; D-alanine transfer protein: dltD; D-alanine--poly(phosphoribitol) ligase subunit 2: dltC.
(GlcNAc)1 (Gro)2 (ManNAc)1 (Rib-ol)1 (*)1 (P)3 (PP-Und)1 + UDP-N-acetyl-D-glucosamine => beta-O-GlcNAcylated WTA. n UDP-N-acetyl-D-glucosamine + G13173 <=> n UDP + beta-O-GlcNAcylated WTA (R12872, EC 2.4.1.355). Catalysed by poly(ribitol-phosphate) beta-N-acetylglucosaminyltransferase: SAEMRSA15_02170.
D-Alanine + beta-O-GlcNAcylated WTA => (Ala)1 (GlcNAc)2 (Gro)2 (ManNAc)1 (Rib-ol)1 (*)1 (P)3 (PP-Und)1. ATP + D-Alanine + beta-O-GlcNAcylated WTA <=> AMP + Diphosphate + G13177 (R12873, EC 6.1.1.13). Catalysed by D-alanine--poly(phosphoribitol) ligase subunit 1: dltA; membrane protein involved in D-alanine export: dltB; D-alanine transfer protein: dltD; D-alanine--poly(phosphoribitol) ligase subunit 2: dltC.
D-Alanine + (GlcNAc)2 (Gro)2 (ManNAc)1 (Rib-ol)1 (*)1 (P)3 (PP-Und)1 => (Ala)1 (GlcNAc)2 (Gro)2 (ManNAc)1 (Rib-ol)1 (*)1 (P)3 (PP-Und)1. ATP + D-Alanine + G13178 <=> AMP + Diphosphate + G13179 (R12875, EC 6.1.1.13). Catalysed by D-alanine--poly(phosphoribitol) ligase subunit 1: dltA; membrane protein involved in D-alanine export: dltB; D-alanine transfer protein: dltD; D-alanine--poly(phosphoribitol) ligase subunit 2: dltC.
UDP-N-acetyl-alpha-D-glucosamine => UDP-2-acetamido-4-dehydro-2,6-dideoxyglucose. UDP-N-acetyl-alpha-D-glucosamine <=> UDP-2-acetamido-4-dehydro-2,6-dideoxyglucose + H2O (R10266, EC 4.2.1.135). Catalysed by UDP-N-acetylglucosamine 4,6-dehydratase: capD (SAEMRSA15_01180).
UDP-D-glucose + 1,2-Diacyl-sn-glycerol => beta-Glc-DAG. UDP-D-glucose + 1,2-Diacyl-sn-glycerol <=> UDP + beta-Glc-DAG (R12898, EC 2.4.1.315). Catalysed by processive 1,2-diacylglycerol beta-glucosyltransferase: SAEMRSA15_08470.
UDP-D-glucose + beta-Glc-DAG => Glc2-DAG. UDP-D-glucose + beta-Glc-DAG <=> UDP + Glc2-DAG (R12899, EC 2.4.1.315). Catalysed by processive 1,2-diacylglycerol beta-glucosyltransferase: SAEMRSA15_08470.
Phosphatidylglycerol + Glc2-DAG => GroP-Glc2DAG. Phosphatidylglycerol + Glc2-DAG <=> 1,2-Diacyl-sn-glycerol + GroP-Glc2DAG (R12900, EC 2.7.8.20). Catalysed by lipoteichoic acid synthase: SAEMRSA15_06450.
Phosphatidylglycerol + GroP-Glc2DAG => Polyglycerolphosphate lipoteichoic acid. n Phosphatidylglycerol + GroP-Glc2DAG <=> n 1,2-Diacyl-sn-glycerol + Polyglycerolphosphate lipoteichoic acid (R12901). Catalysed by lipoteichoic acid synthase: SAEMRSA15_06450.
Phosphatidylglycerol + GroP-Gal-Glc-DAG => Polyglycerolphosphate lipoteichoic acid. n Phosphatidylglycerol + GroP-Gal-Glc-DAG <=> n 1,2-Diacyl-sn-glycerol + Polyglycerolphosphate lipoteichoic acid (R12813). Catalysed by lipoteichoic acid synthase: SAEMRSA15_06450.

Other genes on the map:
SAEMRSA15_08870: putative exported protein [K01005; EC 2.7.8.-]
SAEMRSA15_12100: putative membrane protein [K01005; EC 2.7.8.-]
SAEMRSA15_22080: putative exported protein [K01005; EC 2.7.8.-]

Name of this pathway: Teichoic acid biosynthesis - Staphylococcus aureus subsp. aureus HO 5096 0412 (MRSA)
KEGG pathway sux00552
Class: Metabolism > Glycan biosynthesis and metabolism
